Path2Models BMID000000140250: Glutathione metabolism
Organism: Bacillus anthracis str. Sterne
11 reactions and 11 genes.
The model assigns no subsystems; reactions are grouped by the KEGG pathway of their KEGG reaction, so a group may be only a fragment of its pathway. Arrows are two-way because the pipeline did not curate directions.

1. 6-phospho-D-gluconate:NADP+ 2-oxidoreductase (decarboxylating), EC 1.1.1.-, 1.1.1.44
   CO(2) + D-ribulose 5-phosphate(2-) + NADPH <=> 6-phosphonatooxy-D-gluconate + NADP(+)  (intracellular)
   Genes: BAS0166 or BAS3180

2. D-glucose-6-phosphate:NADP+ 1-oxidoreductase, EC 1.1.1.49
   H(+) + 6-O-phosphono-D-glucono-1,5-lactone + NADPH <=> NADP(+) + beta-D-glucose 6-phosphate(2-)  (intracellular)
   Genes: BAS3182

3. Isocitrate:NADP+ oxidoreductase (decarboxylating), EC 1.1.1.42
   CO(2) + 2-oxoglutarate + NADPH <=> NADP(+) + isocitrate(3-)  (intracellular)
   Genes: BAS4487

4. S-adenosylmethioninamine:spermidine 3-aminopropyltransferase, EC 2.5.1.16, 2.5.1.22
   H(+) + 5'-S-methyl-5'-thioadenosine + spermine(4+) <=> spermidine(3+) + S-adenosylmethioninaminium  (intracellular)
   Genes: BAS5060 or BAS5219

5. S-adenosylmethioninamine:putrescine 3-aminopropyltransferase, EC 2.5.1.16
   H(+) + spermidine(3+) + 5'-S-methyl-5'-thioadenosine <=> putrescine + S-adenosylmethioninaminium  (intracellular)
   Genes: BAS5060 or BAS5219

6. S-adenosylmethioninamine:cadaverine 3-aminopropyltransferase, EC 2.5.1.16
   H(+) + 5'-S-methyl-5'-thioadenosine + aminopropylcadaverine <=> S-adenosylmethioninaminium + cadaverine  (intracellular)
   Genes: BAS5060 or BAS5219

7. gamma-L-glutamyl-L-cysteinyl-glycine:spermidine ligase (ADP-forming), EC 6.3.1.8, 6.3.1.9
   H(+) + glutathionylspermidinium(2+) + ADP + phosphate <=> spermidine(3+) + ATP + glutathione  (intracellular)
   Genes: BAS1486 or BAS2724

8. glutathione:hydrogen-peroxide oxidoreductase, EC 1.11.1.9
   hydrogen peroxide + 2 glutathione <=> glutathione disulfide(2-) + 2 H2O  (intracellular)
   Genes: BAS1971

9. gamma-L-glutamyl-L-cysteinyl-glycine:spermidine amidase, EC 3.5.1.-, 3.5.1.78
   spermidine(3+) + glutathione <=> glutathionylspermidinium(2+) + H2O  (intracellular)
   Genes: BAS1486 or BAS2724

10. L-cysteinylglycine dipeptidase, EC 3.4.11.1, 3.4.11.2, 3.4.11.23, 3.4.13.-, 3.4.13.18, 3.4.13.3
   H2O + L-cysteinylglycine <=> glycine + L-cysteine zwitterion  (intracellular)
   Genes: BAS4792 or BAS2319

11. R04951, EC 3.4.11.1, 3.4.11.2, 3.4.11.23, 3.4.13.-
   H2O + R-S-Cysteinylglycine <=> S-alkyl-L-cysteine + glycine  (intracellular)
   Genes: BAS4792 or BAS2319